Cardiolipin Biosynthesis CL(20:4(5Z,8Z,11Z,14Z)/18:2(9Z,12Z)/20:3(11Z,14Z,17Z)/18:2(9Z,12Z)) (SMP0704352)

Organism: Rattus norvegicus
Category: Metabolite Pathway / Metabolic

Description
Cardiolipin (CL) is an important component of the inner mitochondrial membrane where it constitutes about 20% of the total lipid composition. It is essential for the optimal function of numerous enzymes that are involved in mitochondrial energy metabolism (Wikipedia). Cardiolipin biosynthesis occurs mainly in the mitochondria, but there also exists an alternative synthesis route for CDP-diacylglycerol that takes place in the endoplasmic reticulum. This second route may supplement this pathway. All membrane-localized enzymes are coloured dark green in the image. First, dihydroxyacetone phosphate (or glycerone phosphate) from glycolysis is used by the cytosolic enzyme glycerol-3-phosphate dehydrogenase [NAD(+)] to synthesize sn-glycerol 3-phosphate. Second, the mitochondrial outer membrane enzyme glycerol-3-phosphate acyltransferase esterifies an acyl-group to the sn-1 position of sn-glycerol 3-phosphate to form 1-acyl-sn-glycerol 3-phosphate (lysophosphatidic acid or LPA). Third, the enzyme 1-acyl-sn-glycerol-3-phosphate acyltransferase converts LPA into phosphatidic acid (PA or 1,2-diacyl-sn-glycerol 3-phosphate) by esterifying an acyl-group to the sn-2 position of the glycerol backbone. PA is then transferred to the inner mitochondrial membrane to continue cardiolipin synthesis. Fourth, magnesium-dependent phosphatidate cytidylyltransferase catalyzes the conversion of PA into CDP-diacylglycerol. Fifth, CDP-diacylglycerol--glycerol-3-phosphate 3-phosphatidyltransferase synthesizes phosphatidylglycerophosphate (PGP). Sixth, phosphatidylglycerophosphatase and protein-tyrosine phosphatase dephosphorylates PGP to form phosphatidylglycerol (PG). Last, cardiolipin synthase catalyzes the synthesis of cardiolipin by transferring a phosphatidyl group from a second CDP-diacylglycerol to PG. It requires a divalent metal cation cofactor.

References
PMID 15057822, PMID 22673903, PMID 15489334, PMID 15632090